Biotin metabolism in Ruthenibacterium lactatiformans (metagenomic species pangenome msp_0172)
Subsystem of Gut microbiome atlas model msp_0172, a genome-scale metabolic model of Ruthenibacterium lactatiformans (metagenomic species pangenome msp_0172). It holds 3 reactions.
The model file names no subsystems; reactions are grouped by the subsystem or pathway that their identifiers have in BiGG, VMH, KEGG or MetaCyc, so a group may be only a fragment of its pathway.

1. Biotin:CoA ligase (AMP-forming) (rxn00792), EC 6.2.1.11, 6.3.4.9, 6.3.4.10, 6.3.4.11, 6.3.4.15
   PPi + Biotinyl-5-AMP → ATP + H+ + BIOT  (cytosol)

2. S-Adenosyl-L-methionine:8-amino-7-oxononanoate aminotransferase (rxn02312), EC 2.6.1.62
   7-8-Diaminononanoate + S-Adenosyl-4-methylthio-2-oxobutanoate → S-Adenosyl-L-methionine + 8-Amino-7-oxononanoate  (cytosol)

3. Biotinyl-5'-AMP:apo-[carboxylase] ligase (AMP-forming) (rxn06864), EC 6.3.4.9, 6.3.4.10, 6.3.4.11, 6.3.4.15
   Biotinyl-5-AMP + Apo-[carboxylase] → AMP + Holo-[carboxylase]  (cytosol)